One subsystem of The Consensus Genome-Scale Metabolic Model of Yeast (hongzhonglu/digital_cell_course), a genome-scale metabolic model of Saccharomyces cerevisiae S288C: 291 reactions and 19 genes (part 3 of 3).

200. MLCL (2-18:1, 3-16:0, 4-18:1):PC (1-18:0, 2-18:1) acyltransferase, mitochondrial membrane, EC 2.3.1.23
   monolysocardiolipin (2-18:1, 3-16:0, 4-18:1) + phosphatidylcholine (1-18:0, 2-18:1) <=> 1-acylglycerophosphocholine (18:0) + cardiolipin (1-18:1, 2-18:1, 3-16:0, 4-18:1)  (mitochondrial membrane)
   Genes: TAZ1
   Evidence: PMID 22345606

201. MLCL (2-18:1, 3-16:1, 4-18:1):PC (1-18:0, 2-16:1) acyltransferase, mitochondrial membrane, EC 2.3.1.23
   monolysocardiolipin (2-18:1, 3-16:1, 4-18:1) + phosphatidylcholine (1-18:0, 2-16:1) <=> cardiolipin (1-16:1, 2-18:1, 3-16:1, 4-18:1) + 1-acylglycerophosphocholine (18:0)  (mitochondrial membrane)
   Genes: TAZ1
   Evidence: PMID 22345606

202. MLCL (2-18:1, 3-16:1, 4-18:1):PC (1-16:0, 2-16:1) acyltransferase, mitochondrial membrane, EC 2.3.1.23
   monolysocardiolipin (2-18:1, 3-16:1, 4-18:1) + phosphatidylcholine (1-16:0, 2-16:1) <=> cardiolipin (1-16:1, 2-18:1, 3-16:1, 4-18:1) + 1-acylglycerophosphocholine (16:0)  (mitochondrial membrane)
   Genes: TAZ1
   Evidence: PMID 22345606

203. MLCL (2-18:1, 3-16:1, 4-18:1):PC (1-16:1, 2-16:1) acyltransferase, mitochondrial membrane, EC 2.3.1.23
   monolysocardiolipin (2-18:1, 3-16:1, 4-18:1) + phosphatidylcholine (1-16:1, 2-16:1) <=> cardiolipin (1-16:1, 2-18:1, 3-16:1, 4-18:1) + 1-acylglycerophosphocholine (16:1)  (mitochondrial membrane)
   Genes: TAZ1
   Evidence: PMID 22345606

204. MLCL (2-18:1, 3-16:1, 4-18:1):PC (1-18:1, 2-16:1) acyltransferase, mitochondrial membrane, EC 2.3.1.23
   monolysocardiolipin (2-18:1, 3-16:1, 4-18:1) + phosphatidylcholine (1-18:1, 2-16:1) <=> cardiolipin (1-16:1, 2-18:1, 3-16:1, 4-18:1) + 1-acylglycerophosphocholine (18:1)  (mitochondrial membrane)
   Genes: TAZ1
   Evidence: PMID 22345606

205. MLCL (1-16:1, 2-18:1, 4-18:1):PC (1-16:0, 2-16:1) acyltransferase, mitochondrial membrane, EC 2.3.1.23
   monolysocardiolipin (1-16:1, 2-18:1, 4-18:1) + phosphatidylcholine (1-16:0, 2-16:1) <=> cardiolipin (1-16:1, 2-18:1, 3-16:1, 4-18:1) + 1-acylglycerophosphocholine (16:0)  (mitochondrial membrane)
   Genes: TAZ1
   Evidence: PMID 22345606

206. MLCL (1-16:1, 2-18:1, 4-18:1):PC (1-16:1, 2-16:1) acyltransferase, mitochondrial membrane, EC 2.3.1.23
   monolysocardiolipin (1-16:1, 2-18:1, 4-18:1) + phosphatidylcholine (1-16:1, 2-16:1) <=> cardiolipin (1-16:1, 2-18:1, 3-16:1, 4-18:1) + 1-acylglycerophosphocholine (16:1)  (mitochondrial membrane)
   Genes: TAZ1
   Evidence: PMID 22345606

207. MLCL (1-16:1, 2-18:1, 4-18:1):PC (1-18:0, 2-16:1) acyltransferase, mitochondrial membrane, EC 2.3.1.23
   monolysocardiolipin (1-16:1, 2-18:1, 4-18:1) + phosphatidylcholine (1-18:0, 2-16:1) <=> cardiolipin (1-16:1, 2-18:1, 3-16:1, 4-18:1) + 1-acylglycerophosphocholine (18:0)  (mitochondrial membrane)
   Genes: TAZ1
   Evidence: PMID 22345606

208. MLCL (1-16:1, 2-18:1, 4-18:1):PC (1-18:1, 2-16:1) acyltransferase, mitochondrial membrane, EC 2.3.1.23
   monolysocardiolipin (1-16:1, 2-18:1, 4-18:1) + phosphatidylcholine (1-18:1, 2-16:1) <=> cardiolipin (1-16:1, 2-18:1, 3-16:1, 4-18:1) + 1-acylglycerophosphocholine (18:1)  (mitochondrial membrane)
   Genes: TAZ1
   Evidence: PMID 22345606

209. MLCL (2-18:1, 3-16:0, 4-18:1):PC (1-18:1, 2-18:1) acyltransferase, mitochondrial membrane, EC 2.3.1.23
   monolysocardiolipin (2-18:1, 3-16:0, 4-18:1) + phosphatidylcholine (1-18:1, 2-18:1) <=> 1-acylglycerophosphocholine (18:1) + cardiolipin (1-18:1, 2-18:1, 3-16:0, 4-18:1)  (mitochondrial membrane)
   Genes: TAZ1
   Evidence: PMID 22345606

210. MLCL (2-18:1, 3-16:1, 4-18:1):PC (1-18:1, 2-18:1) acyltransferase, mitochondrial membrane, EC 2.3.1.23
   monolysocardiolipin (2-18:1, 3-16:1, 4-18:1) + phosphatidylcholine (1-18:1, 2-18:1) <=> 1-acylglycerophosphocholine (18:1) + cardiolipin (1-18:1, 2-18:1, 3-16:1, 4-18:1)  (mitochondrial membrane)
   Genes: TAZ1
   Evidence: PMID 22345606

211. MLCL (1-16:0, 2-16:1, 4-16:1):PC (1-18:1, 2-16:1) acyltransferase, mitochondrial membrane, EC 2.3.1.23
   monolysocardiolipin (1-16:0, 2-16:1, 4-16:1) + phosphatidylcholine (1-18:1, 2-16:1) <=> cardiolipin (1-16:0, 2-16:1, 3-16:1, 4-16:1) + 1-acylglycerophosphocholine (18:1)  (mitochondrial membrane)
   Genes: TAZ1
   Evidence: PMID 22345606

212. MLCL (1-16:0, 2-16:1, 4-16:1):PC (1-16:0, 2-16:1) acyltransferase, mitochondrial membrane, EC 2.3.1.23
   monolysocardiolipin (1-16:0, 2-16:1, 4-16:1) + phosphatidylcholine (1-16:0, 2-16:1) <=> cardiolipin (1-16:0, 2-16:1, 3-16:1, 4-16:1) + 1-acylglycerophosphocholine (16:0)  (mitochondrial membrane)
   Genes: TAZ1
   Evidence: PMID 22345606

213. MLCL (1-16:0, 2-16:1, 4-16:1):PC (1-16:1, 2-16:1) acyltransferase, mitochondrial membrane, EC 2.3.1.23
   monolysocardiolipin (1-16:0, 2-16:1, 4-16:1) + phosphatidylcholine (1-16:1, 2-16:1) <=> cardiolipin (1-16:0, 2-16:1, 3-16:1, 4-16:1) + 1-acylglycerophosphocholine (16:1)  (mitochondrial membrane)
   Genes: TAZ1
   Evidence: PMID 22345606

214. MLCL (1-16:0, 2-16:1, 4-16:1):PC (1-18:0, 2-16:1) acyltransferase, mitochondrial membrane, EC 2.3.1.23
   monolysocardiolipin (1-16:0, 2-16:1, 4-16:1) + phosphatidylcholine (1-18:0, 2-16:1) <=> cardiolipin (1-16:0, 2-16:1, 3-16:1, 4-16:1) + 1-acylglycerophosphocholine (18:0)  (mitochondrial membrane)
   Genes: TAZ1
   Evidence: PMID 22345606

215. MLCL (2-18:1, 3-16:1, 4-18:1):PC (1-18:0, 2-18:1) acyltransferase, mitochondrial membrane, EC 2.3.1.23
   monolysocardiolipin (2-18:1, 3-16:1, 4-18:1) + phosphatidylcholine (1-18:0, 2-18:1) <=> 1-acylglycerophosphocholine (18:0) + cardiolipin (1-18:1, 2-18:1, 3-16:1, 4-18:1)  (mitochondrial membrane)
   Genes: TAZ1
   Evidence: PMID 22345606

216. MLCL (1-16:0, 2-16:1, 4-16:1):PC (1-18:0, 2-18:1) acyltransferase, mitochondrial membrane, EC 2.3.1.23
   monolysocardiolipin (1-16:0, 2-16:1, 4-16:1) + phosphatidylcholine (1-18:0, 2-18:1) <=> cardiolipin (1-16:0, 2-16:1, 3-18:1, 4-16:1) + 1-acylglycerophosphocholine (18:0)  (mitochondrial membrane)
   Genes: TAZ1
   Evidence: PMID 22345606

217. MLCL (1-16:0, 2-16:1, 4-16:1):PC (1-16:0, 2-18:1) acyltransferase, mitochondrial membrane, EC 2.3.1.23
   monolysocardiolipin (1-16:0, 2-16:1, 4-16:1) + phosphatidylcholine (1-16:0, 2-18:1) <=> cardiolipin (1-16:0, 2-16:1, 3-18:1, 4-16:1) + 1-acylglycerophosphocholine (16:0)  (mitochondrial membrane)
   Genes: TAZ1
   Evidence: PMID 22345606

218. MLCL (1-16:0, 2-16:1, 4-16:1):PC (1-16:1, 2-18:1) acyltransferase, mitochondrial membrane, EC 2.3.1.23
   monolysocardiolipin (1-16:0, 2-16:1, 4-16:1) + phosphatidylcholine (1-16:1, 2-18:1) <=> cardiolipin (1-16:0, 2-16:1, 3-18:1, 4-16:1) + 1-acylglycerophosphocholine (16:1)  (mitochondrial membrane)
   Genes: TAZ1
   Evidence: PMID 22345606

219. MLCL (1-16:0, 2-16:1, 4-16:1):PC (1-18:1, 2-18:1) acyltransferase, mitochondrial membrane, EC 2.3.1.23
   monolysocardiolipin (1-16:0, 2-16:1, 4-16:1) + phosphatidylcholine (1-18:1, 2-18:1) <=> cardiolipin (1-16:0, 2-16:1, 3-18:1, 4-16:1) + 1-acylglycerophosphocholine (18:1)  (mitochondrial membrane)
   Genes: TAZ1
   Evidence: PMID 22345606

220. MLCL (1-16:0, 2-16:1, 4-18:1):PC (1-18:1, 2-16:1) acyltransferase, mitochondrial membrane, EC 2.3.1.23
   monolysocardiolipin (1-16:0, 2-16:1, 4-18:1) + phosphatidylcholine (1-18:1, 2-16:1) <=> cardiolipin (1-16:0, 2-16:1, 3-16:1, 4-18:1) + 1-acylglycerophosphocholine (18:1)  (mitochondrial membrane)
   Genes: TAZ1
   Evidence: PMID 22345606

221. MLCL (1-16:0, 2-16:1, 4-18:1):PC (1-16:0, 2-16:1) acyltransferase, mitochondrial membrane, EC 2.3.1.23
   monolysocardiolipin (1-16:0, 2-16:1, 4-18:1) + phosphatidylcholine (1-16:0, 2-16:1) <=> cardiolipin (1-16:0, 2-16:1, 3-16:1, 4-18:1) + 1-acylglycerophosphocholine (16:0)  (mitochondrial membrane)
   Genes: TAZ1
   Evidence: PMID 22345606

222. MLCL (1-16:0, 2-16:1, 4-18:1):PC (1-16:1, 2-16:1) acyltransferase, mitochondrial membrane, EC 2.3.1.23
   monolysocardiolipin (1-16:0, 2-16:1, 4-18:1) + phosphatidylcholine (1-16:1, 2-16:1) <=> cardiolipin (1-16:0, 2-16:1, 3-16:1, 4-18:1) + 1-acylglycerophosphocholine (16:1)  (mitochondrial membrane)
   Genes: TAZ1
   Evidence: PMID 22345606

223. MLCL (1-16:0, 2-16:1, 4-18:1):PC (1-18:0, 2-16:1) acyltransferase, mitochondrial membrane, EC 2.3.1.23
   monolysocardiolipin (1-16:0, 2-16:1, 4-18:1) + phosphatidylcholine (1-18:0, 2-16:1) <=> cardiolipin (1-16:0, 2-16:1, 3-16:1, 4-18:1) + 1-acylglycerophosphocholine (18:0)  (mitochondrial membrane)
   Genes: TAZ1
   Evidence: PMID 22345606

224. MLCL (1-16:0, 2-16:1, 4-18:1):PC (1-18:0, 2-18:1) acyltransferase, mitochondrial membrane, EC 2.3.1.23
   monolysocardiolipin (1-16:0, 2-16:1, 4-18:1) + phosphatidylcholine (1-18:0, 2-18:1) <=> 1-acylglycerophosphocholine (18:0) + cardiolipin (1-16:0, 2-16:1, 3-18:1, 4-18:1)  (mitochondrial membrane)
   Genes: TAZ1
   Evidence: PMID 22345606

225. MLCL (1-16:1, 2-16:1, 4-18:1):PC (1-18:0, 2-18:1) acyltransferase, mitochondrial membrane, EC 2.3.1.23
   monolysocardiolipin (1-16:1, 2-16:1, 4-18:1) + phosphatidylcholine (1-18:0, 2-18:1) <=> 1-acylglycerophosphocholine (18:0) + cardiolipin (1-16:1, 2-16:1, 3-18:1, 4-18:1)  (mitochondrial membrane)
   Genes: TAZ1
   Evidence: PMID 22345606

226. MLCL (1-18:0, 2-16:1, 4-16:1):PC (1-18:0, 2-16:1) acyltransferase, mitochondrial membrane, EC 2.3.1.23
   monolysocardiolipin (1-18:0, 2-16:1, 4-16:1) + phosphatidylcholine (1-18:0, 2-16:1) <=> cardiolipin (1-18:0, 2-16:1, 3-16:1, 4-16:1) + 1-acylglycerophosphocholine (18:0)  (mitochondrial membrane)
   Genes: TAZ1
   Evidence: PMID 22345606

227. MLCL (1-18:0, 2-16:1, 4-16:1):PC (1-16:0, 2-16:1) acyltransferase, mitochondrial membrane, EC 2.3.1.23
   monolysocardiolipin (1-18:0, 2-16:1, 4-16:1) + phosphatidylcholine (1-16:0, 2-16:1) <=> cardiolipin (1-18:0, 2-16:1, 3-16:1, 4-16:1) + 1-acylglycerophosphocholine (16:0)  (mitochondrial membrane)
   Genes: TAZ1
   Evidence: PMID 22345606

228. MLCL (1-18:0, 2-16:1, 4-16:1):PC (1-16:1, 2-16:1) acyltransferase, mitochondrial membrane, EC 2.3.1.23
   monolysocardiolipin (1-18:0, 2-16:1, 4-16:1) + phosphatidylcholine (1-16:1, 2-16:1) <=> cardiolipin (1-18:0, 2-16:1, 3-16:1, 4-16:1) + 1-acylglycerophosphocholine (16:1)  (mitochondrial membrane)
   Genes: TAZ1
   Evidence: PMID 22345606

229. MLCL (1-18:0, 2-16:1, 4-16:1):PC (1-18:1, 2-16:1) acyltransferase, mitochondrial membrane, EC 2.3.1.23
   monolysocardiolipin (1-18:0, 2-16:1, 4-16:1) + phosphatidylcholine (1-18:1, 2-16:1) <=> cardiolipin (1-18:0, 2-16:1, 3-16:1, 4-16:1) + 1-acylglycerophosphocholine (18:1)  (mitochondrial membrane)
   Genes: TAZ1
   Evidence: PMID 22345606

230. MLCL (1-16:0, 2-16:1, 4-18:1):PC (1-18:1, 2-18:1) acyltransferase, mitochondrial membrane, EC 2.3.1.23
   monolysocardiolipin (1-16:0, 2-16:1, 4-18:1) + phosphatidylcholine (1-18:1, 2-18:1) <=> 1-acylglycerophosphocholine (18:1) + cardiolipin (1-16:0, 2-16:1, 3-18:1, 4-18:1)  (mitochondrial membrane)
   Genes: TAZ1
   Evidence: PMID 22345606

231. MLCL (1-16:1, 2-16:1, 4-18:1):PC (1-18:1, 2-18:1) acyltransferase, mitochondrial membrane, EC 2.3.1.23
   monolysocardiolipin (1-16:1, 2-16:1, 4-18:1) + phosphatidylcholine (1-18:1, 2-18:1) <=> 1-acylglycerophosphocholine (18:1) + cardiolipin (1-16:1, 2-16:1, 3-18:1, 4-18:1)  (mitochondrial membrane)
   Genes: TAZ1
   Evidence: PMID 22345606

232. MLCL (1-18:0, 2-16:1, 4-16:1):PC (1-18:1, 2-18:1) acyltransferase, mitochondrial membrane, EC 2.3.1.23
   monolysocardiolipin (1-18:0, 2-16:1, 4-16:1) + phosphatidylcholine (1-18:1, 2-18:1) <=> cardiolipin (1-18:0, 2-16:1, 3-18:1, 4-16:1) + 1-acylglycerophosphocholine (18:1)  (mitochondrial membrane)
   Genes: TAZ1
   Evidence: PMID 22345606

233. MLCL (1-18:0, 2-16:1, 4-16:1):PC (1-16:0, 2-18:1) acyltransferase, mitochondrial membrane, EC 2.3.1.23
   monolysocardiolipin (1-18:0, 2-16:1, 4-16:1) + phosphatidylcholine (1-16:0, 2-18:1) <=> cardiolipin (1-18:0, 2-16:1, 3-18:1, 4-16:1) + 1-acylglycerophosphocholine (16:0)  (mitochondrial membrane)
   Genes: TAZ1
   Evidence: PMID 22345606

234. MLCL (1-18:0, 2-16:1, 4-16:1):PC (1-16:1, 2-18:1) acyltransferase, mitochondrial membrane, EC 2.3.1.23
   monolysocardiolipin (1-18:0, 2-16:1, 4-16:1) + phosphatidylcholine (1-16:1, 2-18:1) <=> cardiolipin (1-18:0, 2-16:1, 3-18:1, 4-16:1) + 1-acylglycerophosphocholine (16:1)  (mitochondrial membrane)
   Genes: TAZ1
   Evidence: PMID 22345606

235. MLCL (1-18:0, 2-16:1, 4-16:1):PC (1-18:0, 2-18:1) acyltransferase, mitochondrial membrane, EC 2.3.1.23
   monolysocardiolipin (1-18:0, 2-16:1, 4-16:1) + phosphatidylcholine (1-18:0, 2-18:1) <=> cardiolipin (1-18:0, 2-16:1, 3-18:1, 4-16:1) + 1-acylglycerophosphocholine (18:0)  (mitochondrial membrane)
   Genes: TAZ1
   Evidence: PMID 22345606

236. MLCL (1-18:0, 2-16:1, 4-18:1):PC (1-18:0, 2-16:1) acyltransferase, mitochondrial membrane, EC 2.3.1.23
   monolysocardiolipin (1-18:0, 2-16:1, 4-18:1) + phosphatidylcholine (1-18:0, 2-16:1) <=> cardiolipin (1-18:0, 2-16:1, 3-16:1, 4-18:1) + 1-acylglycerophosphocholine (18:0)  (mitochondrial membrane)
   Genes: TAZ1
   Evidence: PMID 22345606

237. MLCL (1-18:0, 2-16:1, 4-18:1):PC (1-16:0, 2-16:1) acyltransferase, mitochondrial membrane, EC 2.3.1.23
   monolysocardiolipin (1-18:0, 2-16:1, 4-18:1) + phosphatidylcholine (1-16:0, 2-16:1) <=> cardiolipin (1-18:0, 2-16:1, 3-16:1, 4-18:1) + 1-acylglycerophosphocholine (16:0)  (mitochondrial membrane)
   Genes: TAZ1
   Evidence: PMID 22345606

238. MLCL (1-18:0, 2-16:1, 4-18:1):PC (1-16:1, 2-16:1) acyltransferase, mitochondrial membrane, EC 2.3.1.23
   monolysocardiolipin (1-18:0, 2-16:1, 4-18:1) + phosphatidylcholine (1-16:1, 2-16:1) <=> cardiolipin (1-18:0, 2-16:1, 3-16:1, 4-18:1) + 1-acylglycerophosphocholine (16:1)  (mitochondrial membrane)
   Genes: TAZ1
   Evidence: PMID 22345606

239. MLCL (1-18:0, 2-16:1, 4-18:1):PC (1-18:1, 2-16:1) acyltransferase, mitochondrial membrane, EC 2.3.1.23
   monolysocardiolipin (1-18:0, 2-16:1, 4-18:1) + phosphatidylcholine (1-18:1, 2-16:1) <=> cardiolipin (1-18:0, 2-16:1, 3-16:1, 4-18:1) + 1-acylglycerophosphocholine (18:1)  (mitochondrial membrane)
   Genes: TAZ1
   Evidence: PMID 22345606

240. MLCL (1-18:0, 2-16:1, 4-18:1):PC (1-18:1, 2-18:1) acyltransferase, mitochondrial membrane, EC 2.3.1.23
   monolysocardiolipin (1-18:0, 2-16:1, 4-18:1) + phosphatidylcholine (1-18:1, 2-18:1) <=> 1-acylglycerophosphocholine (18:1) + cardiolipin (1-18:0, 2-16:1, 3-18:1, 4-18:1)  (mitochondrial membrane)
   Genes: TAZ1
   Evidence: PMID 22345606

241. MLCL (1-18:1, 2-16:1, 4-18:1):PC (1-18:1, 2-18:1) acyltransferase, mitochondrial membrane, EC 2.3.1.23
   monolysocardiolipin (1-18:1, 2-16:1, 4-18:1) + phosphatidylcholine (1-18:1, 2-18:1) <=> 1-acylglycerophosphocholine (18:1) + cardiolipin (1-18:1, 2-16:1, 3-18:1, 4-18:1)  (mitochondrial membrane)
   Genes: TAZ1
   Evidence: PMID 22345606

242. MLCL (1-16:0, 2-18:1, 4-16:1):PC (1-18:1, 2-16:1) acyltransferase, mitochondrial membrane, EC 2.3.1.23
   monolysocardiolipin (1-16:0, 2-18:1, 4-16:1) + phosphatidylcholine (1-18:1, 2-16:1) <=> cardiolipin (1-16:0, 2-18:1, 3-16:1, 4-16:1) + 1-acylglycerophosphocholine (18:1)  (mitochondrial membrane)
   Genes: TAZ1
   Evidence: PMID 22345606

243. MLCL (1-16:0, 2-18:1, 4-16:1):PC (1-16:0, 2-16:1) acyltransferase, mitochondrial membrane, EC 2.3.1.23
   monolysocardiolipin (1-16:0, 2-18:1, 4-16:1) + phosphatidylcholine (1-16:0, 2-16:1) <=> cardiolipin (1-16:0, 2-18:1, 3-16:1, 4-16:1) + 1-acylglycerophosphocholine (16:0)  (mitochondrial membrane)
   Genes: TAZ1
   Evidence: PMID 22345606

244. MLCL (1-16:0, 2-18:1, 4-16:1):PC (1-16:1, 2-16:1) acyltransferase, mitochondrial membrane, EC 2.3.1.23
   monolysocardiolipin (1-16:0, 2-18:1, 4-16:1) + phosphatidylcholine (1-16:1, 2-16:1) <=> cardiolipin (1-16:0, 2-18:1, 3-16:1, 4-16:1) + 1-acylglycerophosphocholine (16:1)  (mitochondrial membrane)
   Genes: TAZ1
   Evidence: PMID 22345606

245. MLCL (1-16:0, 2-18:1, 4-16:1):PC (1-18:0, 2-16:1) acyltransferase, mitochondrial membrane, EC 2.3.1.23
   monolysocardiolipin (1-16:0, 2-18:1, 4-16:1) + phosphatidylcholine (1-18:0, 2-16:1) <=> cardiolipin (1-16:0, 2-18:1, 3-16:1, 4-16:1) + 1-acylglycerophosphocholine (18:0)  (mitochondrial membrane)
   Genes: TAZ1
   Evidence: PMID 22345606

246. MLCL (1-18:0, 2-16:1, 4-18:1):PC (1-18:0, 2-18:1) acyltransferase, mitochondrial membrane, EC 2.3.1.23
   monolysocardiolipin (1-18:0, 2-16:1, 4-18:1) + phosphatidylcholine (1-18:0, 2-18:1) <=> 1-acylglycerophosphocholine (18:0) + cardiolipin (1-18:0, 2-16:1, 3-18:1, 4-18:1)  (mitochondrial membrane)
   Genes: TAZ1
   Evidence: PMID 22345606

247. MLCL (1-18:1, 2-16:1, 4-18:1):PC (1-18:0, 2-18:1) acyltransferase, mitochondrial membrane, EC 2.3.1.23
   monolysocardiolipin (1-18:1, 2-16:1, 4-18:1) + phosphatidylcholine (1-18:0, 2-18:1) <=> 1-acylglycerophosphocholine (18:0) + cardiolipin (1-18:1, 2-16:1, 3-18:1, 4-18:1)  (mitochondrial membrane)
   Genes: TAZ1
   Evidence: PMID 22345606

248. MLCL (1-16:0, 2-18:1, 4-16:1):PC (1-18:0, 2-18:1) acyltransferase, mitochondrial membrane, EC 2.3.1.23
   monolysocardiolipin (1-16:0, 2-18:1, 4-16:1) + phosphatidylcholine (1-18:0, 2-18:1) <=> cardiolipin (1-16:0, 2-18:1, 3-18:1, 4-16:1) + 1-acylglycerophosphocholine (18:0)  (mitochondrial membrane)
   Genes: TAZ1
   Evidence: PMID 22345606

249. MLCL (1-16:0, 2-18:1, 4-16:1):PC (1-16:0, 2-18:1) acyltransferase, mitochondrial membrane, EC 2.3.1.23
   monolysocardiolipin (1-16:0, 2-18:1, 4-16:1) + phosphatidylcholine (1-16:0, 2-18:1) <=> cardiolipin (1-16:0, 2-18:1, 3-18:1, 4-16:1) + 1-acylglycerophosphocholine (16:0)  (mitochondrial membrane)
   Genes: TAZ1
   Evidence: PMID 22345606

250. MLCL (1-16:0, 2-18:1, 4-16:1):PC (1-16:1, 2-18:1) acyltransferase, mitochondrial membrane, EC 2.3.1.23
   monolysocardiolipin (1-16:0, 2-18:1, 4-16:1) + phosphatidylcholine (1-16:1, 2-18:1) <=> cardiolipin (1-16:0, 2-18:1, 3-18:1, 4-16:1) + 1-acylglycerophosphocholine (16:1)  (mitochondrial membrane)
   Genes: TAZ1
   Evidence: PMID 22345606

251. MLCL (1-16:0, 2-18:1, 4-16:1):PC (1-18:1, 2-18:1) acyltransferase, mitochondrial membrane, EC 2.3.1.23
   monolysocardiolipin (1-16:0, 2-18:1, 4-16:1) + phosphatidylcholine (1-18:1, 2-18:1) <=> cardiolipin (1-16:0, 2-18:1, 3-18:1, 4-16:1) + 1-acylglycerophosphocholine (18:1)  (mitochondrial membrane)
   Genes: TAZ1
   Evidence: PMID 22345606

252. MLCL (1-16:0, 2-18:1, 4-18:1):PC (1-18:1, 2-16:1) acyltransferase, mitochondrial membrane, EC 2.3.1.23
   monolysocardiolipin (1-16:0, 2-18:1, 4-18:1) + phosphatidylcholine (1-18:1, 2-16:1) <=> cardiolipin (1-16:0, 2-18:1, 3-16:1, 4-18:1) + 1-acylglycerophosphocholine (18:1)  (mitochondrial membrane)
   Genes: TAZ1
   Evidence: PMID 22345606

253. MLCL (1-16:0, 2-18:1, 4-18:1):PC (1-16:0, 2-16:1) acyltransferase, mitochondrial membrane, EC 2.3.1.23
   monolysocardiolipin (1-16:0, 2-18:1, 4-18:1) + phosphatidylcholine (1-16:0, 2-16:1) <=> cardiolipin (1-16:0, 2-18:1, 3-16:1, 4-18:1) + 1-acylglycerophosphocholine (16:0)  (mitochondrial membrane)
   Genes: TAZ1
   Evidence: PMID 22345606

254. MLCL (1-16:0, 2-18:1, 4-18:1):PC (1-16:1, 2-16:1) acyltransferase, mitochondrial membrane, EC 2.3.1.23
   monolysocardiolipin (1-16:0, 2-18:1, 4-18:1) + phosphatidylcholine (1-16:1, 2-16:1) <=> cardiolipin (1-16:0, 2-18:1, 3-16:1, 4-18:1) + 1-acylglycerophosphocholine (16:1)  (mitochondrial membrane)
   Genes: TAZ1
   Evidence: PMID 22345606

255. MLCL (1-16:0, 2-18:1, 4-18:1):PC (1-18:0, 2-16:1) acyltransferase, mitochondrial membrane, EC 2.3.1.23
   monolysocardiolipin (1-16:0, 2-18:1, 4-18:1) + phosphatidylcholine (1-18:0, 2-16:1) <=> cardiolipin (1-16:0, 2-18:1, 3-16:1, 4-18:1) + 1-acylglycerophosphocholine (18:0)  (mitochondrial membrane)
   Genes: TAZ1
   Evidence: PMID 22345606

256. MLCL (1-16:0, 2-18:1, 4-18:1):PC (1-18:0, 2-18:1) acyltransferase, mitochondrial membrane, EC 2.3.1.23
   monolysocardiolipin (1-16:0, 2-18:1, 4-18:1) + phosphatidylcholine (1-18:0, 2-18:1) <=> 1-acylglycerophosphocholine (18:0) + cardiolipin (1-16:0, 2-18:1, 3-18:1, 4-18:1)  (mitochondrial membrane)
   Genes: TAZ1
   Evidence: PMID 22345606

257. MLCL (1-16:1, 2-18:1, 4-18:1):PC (1-18:0, 2-18:1) acyltransferase, mitochondrial membrane, EC 2.3.1.23
   monolysocardiolipin (1-16:1, 2-18:1, 4-18:1) + phosphatidylcholine (1-18:0, 2-18:1) <=> 1-acylglycerophosphocholine (18:0) + cardiolipin (1-16:1, 2-18:1, 3-18:1, 4-18:1)  (mitochondrial membrane)
   Genes: TAZ1
   Evidence: PMID 22345606

258. lysoPC acyltransferase (1-18:0, 2-16:1), mitochondrial membrane
   1-acylglycerophosphocholine (18:0) + palmitoleoyl-CoA(4-) => phosphatidylcholine (1-18:0, 2-16:1) + CoA  (mitochondrial membrane)

259. lysoPC acyltransferase (1-18:0, 2-18:1), mitochondrial membrane
   1-acylglycerophosphocholine (18:0) + oleoyl-CoA => phosphatidylcholine (1-18:0, 2-18:1) + CoA  (mitochondrial membrane)

260. MLCL (1-16:1, 2-18:1, 4-18:1):PC (1-16:0, 2-18:1) acyltransferase, mitochondrial membrane, EC 2.3.1.23
   monolysocardiolipin (1-16:1, 2-18:1, 4-18:1) + phosphatidylcholine (1-16:0, 2-18:1) <=> 1-acylglycerophosphocholine (16:0) + cardiolipin (1-16:1, 2-18:1, 3-18:1, 4-18:1)  (mitochondrial membrane)
   Genes: TAZ1
   Evidence: PMID 22345606

261. MLCL (2-18:1, 3-16:0, 4-16:1):PC (1-16:0, 2-18:1) acyltransferase, mitochondrial membrane, EC 2.3.1.23
   monolysocardiolipin (2-18:1, 3-16:0, 4-16:1) + phosphatidylcholine (1-16:0, 2-18:1) <=> 1-acylglycerophosphocholine (16:0) + cardiolipin (1-18:1, 2-18:1, 3-16:0, 4-16:1)  (mitochondrial membrane)
   Genes: TAZ1
   Evidence: PMID 22345606

262. MLCL (2-18:1, 3-16:1, 4-16:1):PC (1-16:0, 2-18:1) acyltransferase, mitochondrial membrane, EC 2.3.1.23
   monolysocardiolipin (2-18:1, 3-16:1, 4-16:1) + phosphatidylcholine (1-16:0, 2-18:1) <=> 1-acylglycerophosphocholine (16:0) + cardiolipin (1-18:1, 2-18:1, 3-16:1, 4-16:1)  (mitochondrial membrane)
   Genes: TAZ1
   Evidence: PMID 22345606

263. MLCL (2-18:1, 3-18:0, 4-16:1):PC (1-16:0, 2-18:1) acyltransferase, mitochondrial membrane, EC 2.3.1.23
   monolysocardiolipin (2-18:1, 3-18:0, 4-16:1) + phosphatidylcholine (1-16:0, 2-18:1) <=> 1-acylglycerophosphocholine (16:0) + cardiolipin (1-18:1, 2-18:1, 3-18:0, 4-16:1)  (mitochondrial membrane)
   Genes: TAZ1
   Evidence: PMID 22345606

264. MLCL (2-18:1, 3-18:1, 4-16:1):PC (1-16:0, 2-18:1) acyltransferase, mitochondrial membrane, EC 2.3.1.23
   monolysocardiolipin (2-18:1, 3-18:1, 4-16:1) + phosphatidylcholine (1-16:0, 2-18:1) <=> 1-acylglycerophosphocholine (16:0) + cardiolipin (1-18:1, 2-18:1, 3-18:1, 4-16:1)  (mitochondrial membrane)
   Genes: TAZ1
   Evidence: PMID 22345606

265. MLCL (2-18:1, 3-16:0, 4-18:1):PC (1-16:0, 2-18:1) acyltransferase, mitochondrial membrane, EC 2.3.1.23
   monolysocardiolipin (2-18:1, 3-16:0, 4-18:1) + phosphatidylcholine (1-16:0, 2-18:1) <=> 1-acylglycerophosphocholine (16:0) + cardiolipin (1-18:1, 2-18:1, 3-16:0, 4-18:1)  (mitochondrial membrane)
   Genes: TAZ1
   Evidence: PMID 22345606

266. MLCL (2-18:1, 3-16:1, 4-18:1):PC (1-16:0, 2-18:1) acyltransferase, mitochondrial membrane, EC 2.3.1.23
   monolysocardiolipin (2-18:1, 3-16:1, 4-18:1) + phosphatidylcholine (1-16:0, 2-18:1) <=> 1-acylglycerophosphocholine (16:0) + cardiolipin (1-18:1, 2-18:1, 3-16:1, 4-18:1)  (mitochondrial membrane)
   Genes: TAZ1
   Evidence: PMID 22345606

267. MLCL (1-16:0, 2-16:1, 4-18:1):PC (1-16:0, 2-18:1) acyltransferase, mitochondrial membrane, EC 2.3.1.23
   monolysocardiolipin (1-16:0, 2-16:1, 4-18:1) + phosphatidylcholine (1-16:0, 2-18:1) <=> 1-acylglycerophosphocholine (16:0) + cardiolipin (1-16:0, 2-16:1, 3-18:1, 4-18:1)  (mitochondrial membrane)
   Genes: TAZ1
   Evidence: PMID 22345606

268. MLCL (1-16:1, 2-16:1, 4-18:1):PC (1-16:0, 2-18:1) acyltransferase, mitochondrial membrane, EC 2.3.1.23
   monolysocardiolipin (1-16:1, 2-16:1, 4-18:1) + phosphatidylcholine (1-16:0, 2-18:1) <=> 1-acylglycerophosphocholine (16:0) + cardiolipin (1-16:1, 2-16:1, 3-18:1, 4-18:1)  (mitochondrial membrane)
   Genes: TAZ1
   Evidence: PMID 22345606

269. MLCL (1-18:0, 2-16:1, 4-18:1):PC (1-16:0, 2-18:1) acyltransferase, mitochondrial membrane, EC 2.3.1.23
   monolysocardiolipin (1-18:0, 2-16:1, 4-18:1) + phosphatidylcholine (1-16:0, 2-18:1) <=> 1-acylglycerophosphocholine (16:0) + cardiolipin (1-18:0, 2-16:1, 3-18:1, 4-18:1)  (mitochondrial membrane)
   Genes: TAZ1
   Evidence: PMID 22345606

270. MLCL (1-18:1, 2-16:1, 4-18:1):PC (1-16:0, 2-18:1) acyltransferase, mitochondrial membrane, EC 2.3.1.23
   monolysocardiolipin (1-18:1, 2-16:1, 4-18:1) + phosphatidylcholine (1-16:0, 2-18:1) <=> 1-acylglycerophosphocholine (16:0) + cardiolipin (1-18:1, 2-16:1, 3-18:1, 4-18:1)  (mitochondrial membrane)
   Genes: TAZ1
   Evidence: PMID 22345606

271. MLCL (1-16:0, 2-18:1, 4-18:1):PC (1-16:0, 2-18:1) acyltransferase, mitochondrial membrane, EC 2.3.1.23
   monolysocardiolipin (1-16:0, 2-18:1, 4-18:1) + phosphatidylcholine (1-16:0, 2-18:1) <=> 1-acylglycerophosphocholine (16:0) + cardiolipin (1-16:0, 2-18:1, 3-18:1, 4-18:1)  (mitochondrial membrane)
   Genes: TAZ1
   Evidence: PMID 22345606

272. lysoPC acyltransferase (1-16:0, 2-16:1), mitochondrial membrane
   1-acylglycerophosphocholine (16:0) + palmitoleoyl-CoA(4-) => phosphatidylcholine (1-16:0, 2-16:1) + CoA  (mitochondrial membrane)

273. lysoPC acyltransferase (1-16:0, 2-18:1), mitochondrial membrane
   1-acylglycerophosphocholine (16:0) + oleoyl-CoA => phosphatidylcholine (1-16:0, 2-18:1) + CoA  (mitochondrial membrane)

274. MLCL (1-16:0, 2-18:1, 4-18:1):PC (1-16:1, 2-18:1) acyltransferase, mitochondrial membrane, EC 2.3.1.23
   monolysocardiolipin (1-16:0, 2-18:1, 4-18:1) + phosphatidylcholine (1-16:1, 2-18:1) <=> 1-acylglycerophosphocholine (16:1) + cardiolipin (1-16:0, 2-18:1, 3-18:1, 4-18:1)  (mitochondrial membrane)
   Genes: TAZ1
   Evidence: PMID 22345606

275. MLCL (2-18:1, 3-16:0, 4-16:1):PC (1-16:1, 2-18:1) acyltransferase, mitochondrial membrane, EC 2.3.1.23
   monolysocardiolipin (2-18:1, 3-16:0, 4-16:1) + phosphatidylcholine (1-16:1, 2-18:1) <=> 1-acylglycerophosphocholine (16:1) + cardiolipin (1-18:1, 2-18:1, 3-16:0, 4-16:1)  (mitochondrial membrane)
   Genes: TAZ1
   Evidence: PMID 22345606

276. MLCL (2-18:1, 3-16:1, 4-16:1):PC (1-16:1, 2-18:1) acyltransferase, mitochondrial membrane, EC 2.3.1.23
   monolysocardiolipin (2-18:1, 3-16:1, 4-16:1) + phosphatidylcholine (1-16:1, 2-18:1) <=> 1-acylglycerophosphocholine (16:1) + cardiolipin (1-18:1, 2-18:1, 3-16:1, 4-16:1)  (mitochondrial membrane)
   Genes: TAZ1
   Evidence: PMID 22345606

277. MLCL (2-18:1, 3-18:0, 4-16:1):PC (1-16:1, 2-18:1) acyltransferase, mitochondrial membrane, EC 2.3.1.23
   monolysocardiolipin (2-18:1, 3-18:0, 4-16:1) + phosphatidylcholine (1-16:1, 2-18:1) <=> 1-acylglycerophosphocholine (16:1) + cardiolipin (1-18:1, 2-18:1, 3-18:0, 4-16:1)  (mitochondrial membrane)
   Genes: TAZ1
   Evidence: PMID 22345606

278. MLCL (2-18:1, 3-18:1, 4-16:1):PC (1-16:1, 2-18:1) acyltransferase, mitochondrial membrane, EC 2.3.1.23
   monolysocardiolipin (2-18:1, 3-18:1, 4-16:1) + phosphatidylcholine (1-16:1, 2-18:1) <=> 1-acylglycerophosphocholine (16:1) + cardiolipin (1-18:1, 2-18:1, 3-18:1, 4-16:1)  (mitochondrial membrane)
   Genes: TAZ1
   Evidence: PMID 22345606

279. MLCL (2-18:1, 3-16:0, 4-18:1):PC (1-16:1, 2-18:1) acyltransferase, mitochondrial membrane, EC 2.3.1.23
   monolysocardiolipin (2-18:1, 3-16:0, 4-18:1) + phosphatidylcholine (1-16:1, 2-18:1) <=> 1-acylglycerophosphocholine (16:1) + cardiolipin (1-18:1, 2-18:1, 3-16:0, 4-18:1)  (mitochondrial membrane)
   Genes: TAZ1
   Evidence: PMID 22345606

280. MLCL (2-18:1, 3-16:1, 4-18:1):PC (1-16:1, 2-18:1) acyltransferase, mitochondrial membrane, EC 2.3.1.23
   monolysocardiolipin (2-18:1, 3-16:1, 4-18:1) + phosphatidylcholine (1-16:1, 2-18:1) <=> 1-acylglycerophosphocholine (16:1) + cardiolipin (1-18:1, 2-18:1, 3-16:1, 4-18:1)  (mitochondrial membrane)
   Genes: TAZ1
   Evidence: PMID 22345606

281. MLCL (1-16:0, 2-16:1, 4-18:1):PC (1-16:1, 2-18:1) acyltransferase, mitochondrial membrane, EC 2.3.1.23
   monolysocardiolipin (1-16:0, 2-16:1, 4-18:1) + phosphatidylcholine (1-16:1, 2-18:1) <=> 1-acylglycerophosphocholine (16:1) + cardiolipin (1-16:0, 2-16:1, 3-18:1, 4-18:1)  (mitochondrial membrane)
   Genes: TAZ1
   Evidence: PMID 22345606

282. MLCL (1-16:1, 2-16:1, 4-18:1):PC (1-16:1, 2-18:1) acyltransferase, mitochondrial membrane, EC 2.3.1.23
   monolysocardiolipin (1-16:1, 2-16:1, 4-18:1) + phosphatidylcholine (1-16:1, 2-18:1) <=> 1-acylglycerophosphocholine (16:1) + cardiolipin (1-16:1, 2-16:1, 3-18:1, 4-18:1)  (mitochondrial membrane)
   Genes: TAZ1
   Evidence: PMID 22345606

283. MLCL (1-18:0, 2-16:1, 4-18:1):PC (1-16:1, 2-18:1) acyltransferase, mitochondrial membrane, EC 2.3.1.23
   monolysocardiolipin (1-18:0, 2-16:1, 4-18:1) + phosphatidylcholine (1-16:1, 2-18:1) <=> 1-acylglycerophosphocholine (16:1) + cardiolipin (1-18:0, 2-16:1, 3-18:1, 4-18:1)  (mitochondrial membrane)
   Genes: TAZ1
   Evidence: PMID 22345606

284. MLCL (1-18:1, 2-16:1, 4-18:1):PC (1-16:1, 2-18:1) acyltransferase, mitochondrial membrane, EC 2.3.1.23
   monolysocardiolipin (1-18:1, 2-16:1, 4-18:1) + phosphatidylcholine (1-16:1, 2-18:1) <=> 1-acylglycerophosphocholine (16:1) + cardiolipin (1-18:1, 2-16:1, 3-18:1, 4-18:1)  (mitochondrial membrane)
   Genes: TAZ1
   Evidence: PMID 22345606

285. MLCL (1-16:1, 2-18:1, 4-18:1):PC (1-16:1, 2-18:1) acyltransferase, mitochondrial membrane, EC 2.3.1.23
   monolysocardiolipin (1-16:1, 2-18:1, 4-18:1) + phosphatidylcholine (1-16:1, 2-18:1) <=> 1-acylglycerophosphocholine (16:1) + cardiolipin (1-16:1, 2-18:1, 3-18:1, 4-18:1)  (mitochondrial membrane)
   Genes: TAZ1
   Evidence: PMID 22345606

286. lysoPC acyltransferase (1-16:1, 2-16:1), mitochondrial membrane
   1-acylglycerophosphocholine (16:1) + palmitoleoyl-CoA(4-) => phosphatidylcholine (1-16:1, 2-16:1) + CoA  (mitochondrial membrane)

287. lysoPC acyltransferase (1-16:1, 2-18:1), mitochondrial membrane
   1-acylglycerophosphocholine (16:1) + oleoyl-CoA => phosphatidylcholine (1-16:1, 2-18:1) + CoA  (mitochondrial membrane)

288. MLCL (1-16:1, 2-18:1, 4-18:1):PC (1-18:1, 2-18:1) acyltransferase, mitochondrial membrane, EC 2.3.1.23
   monolysocardiolipin (1-16:1, 2-18:1, 4-18:1) + phosphatidylcholine (1-18:1, 2-18:1) <=> 1-acylglycerophosphocholine (18:1) + cardiolipin (1-16:1, 2-18:1, 3-18:1, 4-18:1)  (mitochondrial membrane)
   Genes: TAZ1
   Evidence: PMID 22345606

289. MLCL (1-16:0, 2-18:1, 4-18:1):PC (1-18:1, 2-18:1) acyltransferase, mitochondrial membrane, EC 2.3.1.23
   monolysocardiolipin (1-16:0, 2-18:1, 4-18:1) + phosphatidylcholine (1-18:1, 2-18:1) <=> 1-acylglycerophosphocholine (18:1) + cardiolipin (1-16:0, 2-18:1, 3-18:1, 4-18:1)  (mitochondrial membrane)
   Genes: TAZ1
   Evidence: PMID 22345606

290. lysoPC acyltransferase (1-18:1, 2-16:1), mitochondrial membrane
   1-acylglycerophosphocholine (18:1) + palmitoleoyl-CoA(4-) => phosphatidylcholine (1-18:1, 2-16:1) + CoA  (mitochondrial membrane)

291. lysoPC acyltransferase (1-18:1, 2-18:1), mitochondrial membrane
   1-acylglycerophosphocholine (18:1) + oleoyl-CoA => phosphatidylcholine (1-18:1, 2-18:1) + CoA  (mitochondrial membrane)

Subsystem: Glycerophospholipid metabolism